# Cardiolipin Biosynthesis CL(8:0/a-15:0/i-18:0/18:2(9Z,11Z)) (PW423154)

Organism: Mus musculus
Category: Metabolic
Propagated by homology from PW365171

## Reactions among these elements
1. Dihydroxyacetone phosphate + NADH => Glycerol 3-phosphate + NAD; enzyme: Glycerol-3-phosphate dehydrogenase [NAD(+)], cytoplasmic (Gpd1)
2. Octanoyl-CoA + Glycerol 3-phosphate => Coenzyme A + LysoPA(8:0/0:0); enzyme: Glycerol-3-phosphate acyltransferase (Gpam)
3. LysoPA(8:0/0:0) + Anteisopentadecanoyl-CoA => Coenzyme A + PA(8:0/a-15:0); enzyme: 1-Acyl-sn-glycerol-3-phosphate acyltransferase epsilon

## Proteins
Glycerol-3-phosphate dehydrogenase [NAD(+)], cytoplasmic (Gpd1, P13707); Glycerol-3-phosphate dehydrogenase [NAD(+)], cytoplasmic (Gpd1, Q5DTS5); 1-Acyl-sn-glycerol-3-phosphate acyltransferase epsilon (Agpat5, Q9D1E8); 1-acyl-sn-glycerol-3-phosphate acyltransferase epsilon (Agpat5, Q8CGN6); Phosphatidate cytidylyltransferase 2 (Cds2, Q99L43); Phosphatidate cytidylyltransferase 2 (Cds2, Q6NSU1); CDP-diacylglycerol--glycerol-3-phosphate 3-phosphatidyltransferase, mitochondrial (Pgs1, Q8BHF7); CDP-diacylglycerol--glycerol-3-phosphate 3-phosphatidyltransferase, mitochondrial (Pgs1, Q8R4R7); Phosphatidylglycerophosphatase and protein-tyrosine phosphatase 1 (Ptpmt1, Q66GT5); Phosphatidylglycerophosphatase and protein-tyrosine phosphatase 1 (Ptpmt1, Q9D622); Glycerol-3-phosphate acyltransferase; Cardiolipin synthase

## Genes in the diagram
Gpam, Crls1

## Metabolites
Anteisopentadecanoyl-CoA; CDP-DG(i-18:0/18:2(9Z,11Z)); Coenzyme A; Cytidine monophosphate; Cytidine triphosphate; Dihydroxyacetone phosphate; Glycerol 3-phosphate; Hydrogen Ion; LysoPA(8:0/0:0); NAD; NADH; Octanoyl-CoA; PA(8:0/a-15:0); PG(16:0/16:0); Phosphate; Pyrophosphate; Water

## Summary
Cardiolipin (CL) is an important component of the inner mitochondrial membrane where it constitutes about 20% of the total lipid composition. It is essential for the optimal function of numerous enzymes that are involved in mitochondrial energy metabolism (Wikipedia). Cardiolipin biosynthesis occurs mainly in the mitochondria, but there also exists an alternative synthesis route for CDP-diacylglycerol that takes place in the endoplasmic reticulum. This second route may supplement this pathway. All membrane-localized enzymes are coloured dark green in the image. First, dihydroxyacetone phosphate (or glycerone phosphate) from glycolysis is used by the cytosolic enzyme glycerol-3-phosphate dehydrogenase [NAD(+)] to synthesize sn-glycerol 3-phosphate. Second, the mitochondrial outer membrane enzyme glycerol-3-phosphate acyltransferase esterifies an acyl-group to the sn-1 position of sn-glycerol 3-phosphate to form 1-acyl-sn-glycerol 3-phosphate (lysophosphatidic acid or LPA). Third, the enzyme 1-acyl-sn-glycerol-3-phosphate acyltransferase converts LPA into phosphatidic acid (PA or 1,2-diacyl-sn-glycerol 3-phosphate) by esterifying an acyl-group to the sn-2 position of the glycerol backbone. PA is then transferred to the inner mitochondrial membrane to continue cardiolipin synthesis. Fourth, magnesium-dependent phosphatidate cytidylyltransferase catalyzes the conversion of PA into CDP-diacylglycerol. Fifth, CDP-diacylglycerol--glycerol-3-phosphate 3-phosphatidyltransferase synthesizes phosphatidylglycerophosphate (PGP). Sixth, phosphatidylglycerophosphatase and protein-tyrosine phosphatase dephosphorylates PGP to form phosphatidylglycerol (PG). Last, cardiolipin synthase catalyzes the synthesis of cardiolipin by transferring a phosphatidyl group from a second CDP-diacylglycerol to PG. It requires a divalent metal cation cofactor.